74426.0 (lanl/friendlyNets): Fatty acid biosynthesis
Organism: Collinsella aerofaciens
23 reactions and 9 genes.
The model file names no subsystems; reactions are grouped by the subsystem or pathway that their identifiers have in BiGG, VMH, KEGG or MetaCyc, so a group may be only a fragment of its pathway.

reaction | equation | compartment | EC | gene rule | PMID
(3R)-3-Hydroxybutanoyl-[acyl-carrier-protein] hydro-lyase | (R)-3-Hydroxyoctanoyl-[acyl-carrier protein] <=> (2E)-Octenoyl-[acp] + H2O | cytosol | 2.3.1.85, 2.3.1.86, 4.2.1.58 | WP_022094192.1 | -
(3R)-3-Hydroxybutanoyl-[acyl-carrier-protein] hydro-lyase | (R)-3-Hydroxybutanoyl-[acyl-carrier protein] <=> But-2-enoyl-[acyl-carrier protein] + H2O | cytosol | 4.2.1.58 | WP_022094192.1 | -
(3R)-3-Hydroxypalmitoyl-[acyl-carrier-protein] hydro-lyase | HMA <=> (2E)-Tetradecenoyl-[acp] + H2O | cytosol | 2.3.1.85, 2.3.1.86, 4.2.1.59 | WP_022094192.1 | -
(3R)-3-Hydroxypalmitoyl-[acyl-carrier-protein]:NADP+ oxidoreductase | R-3-hydroxypalmitoyl-acyl-carrierprotein- + NADP <=> 3-oxohexadecanoyl-acp + NADPH | cytosol | 1.1.1.100, 2.3.1.85, 2.3.1.86 | WP_138111790.1 or WP_138113090.1 | -
(3R)-3-Hydroxydodecanoyl-[acyl-carrier-protein]:NADP+ oxidoreductase | D-3-Hydroxydodecanoyl-[acp] + NADP <=> NADPH + 3-oxododecanoyl-acp | cytosol | 1.1.1.100, 2.3.1.85, 2.3.1.86 | WP_138111790.1 or WP_138113090.1 | -
(3R)-3-Hydroxydecanoyl-[acyl-carrier-protein]:NADP+ oxidoreductase | (R)-3-Hydroxydecanoyl-[acyl-carrier protein] + NADP <=> 3-oxodecanoyl-acp + NADPH + H+ | cytosol | 1.1.1.100, 2.3.1.85, 2.3.1.86 | WP_138111790.1 or WP_138113090.1 | -
(3R)-3-Hydroxyhexanoyl-[acyl-carrier-protein]:NADP+ oxidoreductase | D-3-Hydroxyhexanoyl-[acp] + NADP <=> NADPH + 3-Oxohexanoyl-[acp] | cytosol | 1.1.1.100, 2.3.1.85, 2.3.1.86 | WP_138111790.1 or WP_138113090.1 | -
(3R)-3-Hydroxybutanoyl-[acyl-carrier-protein] hydro-lyase | D-3-Hydroxyhexanoyl-[acp] <=> (2E)-Hexenoyl-[acp] + H2O | cytosol | 2.3.1.85, 2.3.1.86, 4.2.1.58 | WP_022094192.1 | -
(3R)-3-Hydroxybutanoyl-[acyl-carrier protein]:NADP+ oxidoreductase | NADP + (R)-3-Hydroxybutanoyl-[acyl-carrier protein] <=> NADPH + Acetoacetyl-ACP | cytosol | 1.1.1.100, 2.3.1.85, 2.3.1.86 | WP_138111790.1 or WP_138113090.1 | -
(3R)-3-Hydroxytetradecanoyl-[acyl-carrier-protein]:NADP+ oxidoreductase | NADP + HMA <=> NADPH + 3-oxotetradecanoyl-acp | cytosol | 1.1.1.100, 2.3.1.85, 2.3.1.86 | WP_138111790.1 or WP_138113090.1 | -
(3R)-3-Hydroxybutanoyl-[acyl-carrier-protein] hydro-lyase | D-3-Hydroxydodecanoyl-[acp] <=> (2E)-Dodecenoyl-[acp] + H2O | cytosol | 2.3.1.85, 2.3.1.86, 4.2.1.58 | WP_022094192.1 | -
Acetyl-CoA:carbon-dioxide ligase (ADP-forming) | ATP + Acetyl-CoA + H2CO3 => ADP + Phosphate + H+ + Malonyl-CoA | cytosol | 6.4.1.2 | WP_138113082.1 | -
Malonyl-CoA:[acyl-carrier-protein] S-malonyltransferase | H+ + Malonyl-CoA + ACP <=> CoA + Malonyl-acyl-carrierprotein- | cytosol | 2.3.1.39, 2.3.1.85, 2.3.1.86 | WP_138113093.1 or WP_006235019.1 or WP_055286398.1 | -
butyryl-[acyl-carrier protein]:malonyl-[acyl-carrier-protein] C-acyltransferase (decarboxylating) | Butyryl-ACP + Malonyl-acyl-carrierprotein- => 3-Oxohexanoyl-[acp] + CO2 + ACP | cytosol | 2.3.1.179, 2.3.1.180, 2.3.1.41 | WP_254668649.1 | -
acetyl-CoA:[acyl-carrier-protein] S-acetyltransferase | Acetyl-CoA + ACP <=> CoA + Acetyl-ACP | cytosol | 2.3.1.179, 2.3.1.180, 2.3.1.38 | WP_006235019.1 or WP_055286398.1 | -
Acyl-[acyl-carrier-protein]:malonyl-[acyl-carrier-protein] C-acyltransferase (decarboxylating) | Acetyl-ACP + Malonyl-acyl-carrierprotein- => CO2 + Acetoacetyl-ACP + ACP | cytosol | 2.3.1.179, 2.3.1.180, 2.3.1.41 | WP_254668649.1 | -
hexanoyl-[acyl-carrier protein]:malonyl-[acyl-carrier-protein] C-acyltransferase (decarboxylating) | Hexanoyl-ACP + H+ + Malonyl-acyl-carrierprotein- => 3-oxooctanoyl-acp + CO2 + ACP | cytosol | 2.3.1.179, 2.3.1.180, 2.3.1.41 | WP_254668649.1 | -
(3R)-3-Hydroxyoctanoyl-[acyl-carrier-protein]:NADP+ oxidoreductase | NADP + (R)-3-Hydroxyoctanoyl-[acyl-carrier protein] <=> NADPH + H+ + 3-oxooctanoyl-acp | cytosol | 1.1.1.100, 2.3.1.85, 2.3.1.86 | WP_138111790.1 or WP_138113090.1 | -
FabH | Acetyl-CoA + Malonyl-acyl-carrierprotein- => Acetoacetyl-ACP + CoA + CO2 | cytosol | 2.3.1.180 | WP_138113095.1 | -
Decanoyl-[acyl-carrier protein]:malonyl-[acyl-carrier-protein] C-acyltransferase (decarboxylating) | Decanoyl-ACP + Malonyl-acyl-carrierprotein- => 3-oxododecanoyl-acp + CO2 + ACP | cytosol | 2.3.1.179, 2.3.1.180, 2.3.1.41 | WP_254668649.1 | -
dodecanoyl-[acyl-carrier-protein]:malonyl-[acyl-carrier-protein] C-acyltransferase (decarboxylating) | Dodecanoyl-ACP + Malonyl-acyl-carrierprotein- => 3-oxotetradecanoyl-acp + CO2 + ACP | cytosol | 2.3.1.179, 2.3.1.180, 2.3.1.41 | WP_254668649.1 | -
Tetradecanoyl-[acyl-carrier protein]:malonyl-[acyl-carrier-protein] C-acyltransferase (decarboxylating) | Myristoyl-ACP + Malonyl-acyl-carrierprotein- => CO2 + 3-oxohexadecanoyl-acp + ACP | cytosol | 2.3.1.179, 2.3.1.180, 2.3.1.41 | WP_254668649.1 | -
Octanoyl-[acyl-carrier protein]:malonyl-[acyl-carrier-protein] C-acyltransferase (decarboxylating) | Octanoyl-ACP + Malonyl-acyl-carrierprotein- => CO2 + 3-oxodecanoyl-acp + ACP | cytosol | 2.3.1.179, 2.3.1.180, 2.3.1.41 | WP_254668649.1 | -